Organism: Escherichia coli
Category: Metabolite Pathway / Metabolic

Description
Phospholipids are membrane components in E. coli. The major phospholipids of E. coli are phosphatidylethanolamine, phosphatidylglycerol, and cardiolipin. All phospholipids contain sn-glycerol-3-phosphate esterified with fatty acids at the sn-1 and sn-2 positions. The reaction starts from a glycerone phosphate (dihydroxyacetone phosphate) produced in glycolysis. The glycerone phosphate is transformed into an sn-glycerol 3-phosphate (glycerol 3 phosphate) by NADPH-driven glycerol-3-phosphate dehydrogenase. sn-Glycerol 3-phosphate is transformed to a 1-acyl-sn-glycerol 3-phosphate (lysophosphatidic acid). This can be achieved by an sn-glycerol-3-phosphate acyltransferase that interacts either with a long-chain acyl-CoA or with an acyl-[acp]. The 1-acyl-sn-glycerol 3-phosphate is transformed into a 1,2-diacyl-sn-glycerol 3-phosphate (phosphatidic acid) through a 1-acylglycerol-3-phosphate O-acyltransferase. This compound is then converted into a CPD-diacylglycerol through a CTP phosphatidate cytididyltransferase. CPD-diacylglycerol can be transformed either into an L-1-phosphatidylserine or an L-1-phosphatidylglycerol-phosphate through a phosphatidylserine synthase or a phosphatidylglycerophosphate synthase, respectively. The L-1-phosphatidylserine transforms into L-1-phosphatidylethanolamine through a phosphatidylserine decarboxylase. On the other hand, L-1-phosphatidylglycerol-phosphate gets transformed into an L-1-phosphatidyl-glycerol through a phosphatidylglycerophosphatase. These 2 products combine to produce a cardiolipin and an ethanolamine. The L-1 phosphatidyl-glycerol can also interact with cardiolipin synthase resulting in a glycerol and a cardiolipin.

Reactions
1. Dihydroxyacetone phosphate + Hydrogen Ion + NADPH => NADP + Glycerol 3-phosphate; catalysed by glycerol-3-phosphate dehydrogenase (aerobic) (gpsA); EC 1.1.1.94
2. Acyl carrier protein (acpP) + Glycerol 3-phosphate => Acyl carrier protein (acpP) + LPA(18:1(9Z)/0:0); catalysed by Glycerol-3-phosphate acyltransferase (plsB)
3. LPA(18:1(9Z)/0:0) + Stearoyl-CoA => Coenzyme A + DG(19:1(9Z)/18:1(9Z)/0:0); catalysed by 1-acyl-sn-glycerol-3-phosphate acyltransferase (plsC)
4. Cytidine triphosphate + Hydrogen Ion + DG(19:1(9Z)/18:1(9Z)/0:0) => CDP-DG(19:1(9Z)/18:1(9Z)) + Pyrophosphate; catalysed by Phosphatidate cytidylyltransferase (cdsA)
5. CDP-DG(19:1(9Z)/18:1(9Z)) + Glycerol 3-phosphate => Cytidine monophosphate + Hydrogen Ion + PGP(18:1(9Z)/18:1(9Z)); catalysed by CDP-diacylglycerol--glycerol-3-phosphate 3-phosphatidyltransferase (pgsA)
6. Water + PGP(18:1(9Z)/18:1(9Z)) => PG(18:1(9Z)/18:1(9Z)) + Phosphate; catalysed by phosphatidylglycerophosphatase (pgpB, pgpA)
7. 2 PG(18:1(9Z)/18:1(9Z)) => Glycerol + CL(18:1(9Z)/18:1(9Z)/18:1(9Z)/18:1(9Z)); catalysed by cardiolipin synthase (clsB, clsA); EC 2.7.8.-
8. CDP-DG(19:1(9Z)/18:1(9Z)) + L-Serine => Cytidine monophosphate + Hydrogen Ion + PS(19:iso/18:1(9Z)); catalysed by CDP-diacylglycerol--serine O-phosphatidyltransferase (pssA)
9. Hydrogen Ion + PS(19:iso/18:1(9Z)) => PE(18:1(9Z)/18:0) + Carbon dioxide; catalysed by Phosphatidylserine decarboxylase proenzyme (psd)
10. PE(18:1(9Z)/18:0) + PG(18:1(9Z)/18:1(9Z)) => Ethanolamine + CL(18:1(9Z)/18:1(9Z)/19:0cycv8c/18:1(9Z)); catalysed by cardiolipin synthase c (clsC)
11. Acyl carrier protein (acpP) + LPA(18:1(9Z)/0:0) => Acyl carrier protein (acpP) + DG(19:1(9Z)/18:1(9Z)/0:0); catalysed by 1-acyl-sn-glycerol-3-phosphate acyltransferase (plsC)
12. Octadecenoyl-CoA (N-C18:1CoA) + Glycerol 3-phosphate => Coenzyme A + LPA(18:1(9Z)/0:0); catalysed by Glycerol-3-phosphate acyltransferase (plsB)

Linked pathways
glycolysis and pyruvate dehydrogenase (SMP00807)

Proteins
1-acyl-sn-glycerol-3-phosphate acyltransferase (plsC, P26647); Cardiolipin synthase (clsA, P0A6H8); Glycerol-3-phosphate dehydrogenase [NAD(P)+] (gpsA, P0A6S7); Phosphatidylglycerophosphatase A (pgpA, P18200); CDP-diacylglycerol--serine O-phosphatidyltransferase (pssA, P23830); Putative cardiolipin synthase ybhO (clsB, P0AA84); Acyl carrier protein (acpP, P0A6A8); Glycerol-3-phosphate acyltransferase (plsB, P0A7A7); CDP-diacylglycerol--glycerol-3-phosphate 3-phosphatidyltransferase (pgsA, P0ABF8); cardiolipin synthase c (clsC, P75919); Phosphatidate cytidylyltransferase (cdsA, P0ABG1); Phosphatidylserine decarboxylase proenzyme (psd, P0A8K1); Phosphatidylglycerophosphatase B (pgpB, P0A924)

Metabolites
CDP-DG(19:1(9Z)/18:1(9Z)); CL(18:1(9Z)/18:1(9Z)/18:1(9Z)/18:1(9Z)); CL(18:1(9Z)/18:1(9Z)/19:0cycv8c/18:1(9Z)); Carbon dioxide; Coenzyme A; Cytidine monophosphate; Cytidine triphosphate; DG(19:1(9Z)/18:1(9Z)/0:0); Dihydroxyacetone phosphate; Ethanolamine; Glycerol; Glycerol 3-phosphate; Hydrogen Ion; L-Serine; LPA(18:1(9Z)/0:0); NADP; NADPH; Octadecenoyl-CoA (N-C18:1CoA); PE(18:1(9Z)/18:0); PG(18:1(9Z)/18:1(9Z)); PGP(18:1(9Z)/18:1(9Z)); PS(19:iso/18:1(9Z)); Phosphate; Pyrophosphate; Stearoyl-CoA; Water

References
PMID 26443744, PMID 8041620, PMID 9278503, PMID 16738553, PMID 10074094, PMID 6251087, PMID 6997313, PMID 1557036, PMID 2995358, PMID 2002065, PMID 9205837, PMID 3042771, PMID 7610040, PMID 3003065, PMID 8195097, PMID 9097040, PMID 2846511, PMID 8940025

Pathway: Phospholipid Biosynthesis CL(18:1(9Z)/18:1(9Z)/18:1(9Z)/19:0cycw7) (SMP0001042, PW001026)